Aliivibrio_sp_A20_bc64_testmultiplegenomes (TheMEMOLab/SalmonMicrobialGenomeAtlas_SMGA), a genome-scale metabolic model of an organism or community that the file does not name: subsystems with one or two reactions

- (S)-3-hydroxybutanoyl-CoA(4-) <=> (R)-3-hydroxybutanoyl-CoA(4-) in the cytosol. (S)-3-Hydroxybutanoyl-coa[c] 3-epimerase, encoded by Aliivibrio_sp._A20_bc64__testmultiplegenomes.RAST.CDS.1488 or Aliivibrio_sp._A20_bc64__testmultiplegenomes.RAST.CDS.696.
- crotonoyl-CoA(4-) + H+ + NADH <=> Butanoyl-CoA + NAD+ in the cytosol. acyl-CoA dehydrogenase (butanoyl-CoA) (EC 1.3.1.44, 1.3.1.9, 1.3.99.2), encoded by Aliivibrio_sp._A20_bc64__testmultiplegenomes.RAST.CDS.2527 or Aliivibrio_sp._A20_bc64__testmultiplegenomes.RAST.CDS.2526.
Subsystem: Butanoate metabolism

- 4-nitrophenyl phosphate(2-) + H2O => H+ + phosphate + 4-Hydroxynitrobenzene, p-Nitrophenol in the cytosol. 4-Nitrophenyl phosphate phosphohydrolase, encoded by Aliivibrio_sp._A20_bc64__testmultiplegenomes.RAST.CDS.2318 or Aliivibrio_sp._A20_bc64__testmultiplegenomes.RAST.CDS.1923.
Subsystem: Aminobenzoate degradation

- dTTP + D-Glucose 1-phosphate + H+ => dTDP-glucose(2-) + Diphosphate in the cytosol. Glucose-1-Phosphate Thymidylyltransferase (EC 2.7.7.24), no gene assigned.
- dTDP-glucose(2-) => dTDP-4-dehydro-6-deoxy-alpha-D-glucose(2-) + H2O in the cytosol. DTDPglucose 4, 6-Dehydratase (EC 4.2.1.46), no gene assigned.
Subsystem: Nucleotide sugar metabolism

- CO2 + H2O <=> H+ + Bicarbonate in the cytosol. Carboxylic Acid Dissociation, encoded by Aliivibrio_sp._A20_bc64__testmultiplegenomes.RAST.CDS.321 or Aliivibrio_sp._A20_bc64__testmultiplegenomes.RAST.CDS.1651.
Subsystem: Miscellaneous

- H2O + Isochorismate => 2,3-Dihydro-2,3-dihydroxybenzoate + Pyruvate in the cytosol. isochorismatase (EC 3.3.2.1), encoded by Aliivibrio_sp._A20_bc64__testmultiplegenomes.RAST.CDS.3548 or Aliivibrio_sp._A20_bc64__testmultiplegenomes.RAST.CDS.3549 or Aliivibrio_sp._A20_bc64__testmultiplegenomes.RAST.CDS.2886 or Aliivibrio_sp._A20_bc64__testmultiplegenomes.RAST.CDS.3490.
Subsystem: Biosynthesis of siderophore group nonribosomal peptides

- Isopentenyl diphosphate <=> Dimethylallyl diphosphate in the cytosol. Isopentenyl-Diphosphate D-Isomerase (EC 5.3.3.2), encoded by Aliivibrio_sp._A20_bc64__testmultiplegenomes.RAST.CDS.1134 or Aliivibrio_sp._A20_bc64__testmultiplegenomes.RAST.CDS.3646.
Subsystem: Squalene and cholesterol synthesis

- H+ + Protein N-pros-phosphohistidine + L-Sorbose <=> Protein histidine + L-Sorbose 1-phosphate in the cytosol. Protein-N(pai)-phosphohistidine:sugar N(pai)-phosphotransferase, encoded by Aliivibrio_sp._A20_bc64__testmultiplegenomes.RAST.CDS.3236.
- galactitol + Protein N-pros-phosphohistidine => Galactitol 1-phosphate + Protein histidine in the cytosol. Protein-N(pai)-phosphohistidine:sugar N(pai)-phosphotransferase, encoded by Aliivibrio_sp._A20_bc64__testmultiplegenomes.RAST.CDS.2744 or Aliivibrio_sp._A20_bc64__testmultiplegenomes.RAST.CDS.3233 or (Aliivibrio_sp._A20_bc64__testmultiplegenomes.RAST.CDS.3872 or Aliivibrio_sp._A20_bc64__testmultiplegenomes.RAST.CDS.3073).
Subsystem: Histone phosphorylation

- NADP+ + Protein dithiol <=> H+ + NADPH + Protein disulfide in the cytosol. NADPH protein-disulfide oxidoreductase, encoded by Aliivibrio_sp._A20_bc64__testmultiplegenomes.RAST.CDS.940.
- H2O + Peptide-L-methionine + Oxidized thioredoxin <=> Peptide-L-methionine (R)-S-oxide + Reduced thioredoxin in the cytosol. Peptide-methionine thioredoxin-disulfide S-oxidoreductase, encoded by Aliivibrio_sp._A20_bc64__testmultiplegenomes.RAST.CDS.2773 or Aliivibrio_sp._A20_bc64__testmultiplegenomes.RAST.CDS.2500.
Subsystem: Others

- ATP + H2O + selenomethionine => phosphate + Diphosphate + Se-Adenosylselenomethionine in the cytosol. Selenomethionine Adenosyltransferase (EC 2.5.1.6), encoded by Aliivibrio_sp._A20_bc64__testmultiplegenomes.RAST.CDS.1173.
Subsystem: Selenoamino acid metabolism